One subsystem of AGORA2 Enterococcus casseliflavus EC10, a genome-scale metabolic model of Enterococcus casseliflavus EC10, version 2.01: 3 reactions and 5 genes.

- Gemcitabine + H2O + H+ => 2,2-Difluorodeoxyuridine + Ammonium in the cytosol. Cytidine Deaminase (Gemcitabine), encoded by 565654.4.115.peg or 565654.4.1514.peg.
- 5-Fluorocytosine + H2O + H+ => 5-Fluorouracil + Ammonium in the cytosol. Cytosine Deaminase (5-Fluorocytosine), encoded by 565654.4.2161.peg or 565654.4.854.peg.
- H2O + Lactulose => D-Fructose + D-Galactose in the extracellular space. B-Galactosidase (Lactulose), Extracellular, encoded by 565654.4.154_9.peg.

Subsystem: Drug metabolism